Fatty acid oxidation in an organism or community that the file does not name
Subsystem of Model Exported from COBRA Toolbox (ashi198/GSMM_internship), a genome-scale metabolic model of an organism or community that the file does not name. It holds 18 reactions and 14 genes.

1. acetyl-CoA C-acyltransferase (butanoyl-CoA) (r) (ACACT2r), EC 2.3.1.16, 2.3.1.9
   Acetyl-CoA + Butanoyl-CoA <=> 3-Oxohexanoyl-CoA + CoA  (cytoplasm)
   Genes: fig|6666666.1014822.peg.3155 or fig|6666666.1014822.peg.4353 or fig|6666666.1014822.peg.1770 or fig|6666666.1014822.peg.3155

2. acetyl-CoA C-acyltransferase (hexanoyl-CoA) (r) (ACACT3r), EC 2.3.1.9
   Acetyl-CoA + Hexanoyl-CoA (n-C6:0CoA) <=> 3-Oxooctanoyl-CoA + CoA  (cytoplasm)
   Genes: fig|6666666.1014822.peg.4353 or fig|6666666.1014822.peg.1770 or fig|6666666.1014822.peg.3155

3. acetyl-CoA C-acyltransferase (octanoyl-CoA) (r) (ACACT4r), EC 2.3.1.16, 2.3.1.9
   Acetyl-CoA + Octanoyl-CoA (n-C8:0CoA) <=> 3-Oxodecanoyl-CoA + CoA  (cytoplasm)
   Genes: fig|6666666.1014822.peg.4353 or fig|6666666.1014822.peg.1770 or fig|6666666.1014822.peg.3155

4. acetyl-CoA C-acyltransferase (decanoyl-CoA) (r) (ACACT5r), EC 2.3.1.9
   Acetyl-CoA + Decanoyl-CoA (n-C10:0CoA) <=> 3-Oxododecanoyl-CoA + CoA  (cytoplasm)
   Genes: fig|6666666.1014822.peg.4353 or fig|6666666.1014822.peg.1770 or fig|6666666.1014822.peg.3155

5. acetyl-CoA C-acyltransferase (dodecanoyl-CoA) (r) (ACACT6r), EC 2.3.1.16, 2.3.1.9
   Acetyl-CoA + Dodecanoyl-CoA (n-C12:0CoA) <=> 3-Oxotetradecanoyl-CoA + CoA  (cytoplasm)
   Genes: fig|6666666.1014822.peg.3155 or fig|6666666.1014822.peg.1770 or fig|6666666.1014822.peg.4353

6. acetyl-CoA C-acyltransferase (tetradecanoyl-CoA) (r) (ACACT7r), EC 2.3.1.155, 2.3.1.16, 2.3.1.9
   Acetyl-CoA + Tetradecanoyl-CoA (n-C14:0CoA) <=> 3-oxopalmitoyl-CoA(4-) + CoA  (cytoplasm)
   Genes: fig|6666666.1014822.peg.3155 or fig|6666666.1014822.peg.1770 or fig|6666666.1014822.peg.4353

7. Acylcoa Hydrolase, Cis, Cis-11, 14-Eicosadienoyl Coenzyme A (CE4843HYDc)
   cis,cis-11,14-eicosadienoyl-CoA + H2O => CoA + Cis,Cis-11,14-Eicosadienoic Acid + H+  (cytoplasm)
   Genes: fig|6666666.1014822.peg.3625

8. (13Z,16Z)-Docosadi-13,16-enoyl-CoA hydrolase (DCOAH)
   (13Z,16Z)-Docosadi-13,16-enoyl-CoA + H2O <=> CoA + 13,16-Docosadienoic acid + 2 H+  (cytoplasm)
   Genes: fig|6666666.1014822.peg.3625

9. fatty-acyl-ACP hydrolase (FA80ACPHi), EC 3.1.2.21
   H2O + Octanoyl-ACP (n-C8:0ACP) => acyl carrier protein + H+ + octanoate (n-C8:0)  (cytoplasm)
   Genes: fig|6666666.1014822.peg.3625

10. Acetyl Coenzyme A Acp Transacylase (ACOATA), EC 2.3.1.-, 2.3.1.179, 2.3.1.180
   acyl carrier protein + Acetyl-CoA <=> Acetyl-ACP + CoA  (cytoplasm)
   Genes: ((fig|6666666.1014822.peg.2610 or fig|6666666.1014822.peg.1874) and fig) or 6666666.1014822.peg.2614

11. fatty-acyl-ACP hydrolase (FAACPH)
   Decanoyl-ACP (n-C10:0ACP) + H2O <=> acyl carrier protein + caprate + H+  (cytoplasm)
   Genes: fig|6666666.1014822.peg.3625

12. Malonyl Coenzyme A-Acp Transacylase (MCOATA), EC 2.3.1.-, 2.3.1.0, 2.3.1.39
   acyl carrier protein + Malonyl-CoA <=> CoA + Malonyl-[acyl-carrier protein]  (cytoplasm)
   Genes: fig|6666666.1014822.peg.2611

13. (3S)-3-Hydroxyacyl-CoA:NAD+ oxidoreductase (HACLCOAOR)
   (S)-3-Hydroxyacyl-CoA + NAD+ <=> 3-Oxoacyl-CoA + H+ + NADH  (cytoplasm)
   Genes: fig|6666666.1014822.peg.1771 or fig|6666666.1014822.peg.4354

14. (3R)-3-Hydroxyacyl-CoA:NADP+ oxidoreductase (HACOAOR)
   NADP+ + (R)-3-Hydroxyacyl-CoA <=> 3-Oxoacyl-CoA + H+ + NADPH  (cytoplasm)
   Genes: fig|6666666.1014822.peg.3156

15. Palmitoyl Coenzyme A Hydrolase (HMR_0366)
   clupanodonyl CoA + H2O => clupanodonic acid + CoA + H+  (cytoplasm)
   Genes: fig|6666666.1014822.peg.3625

16. Palmitoyl Coenzyme A Hydrolase (HMR_0382)
   11Z,14Z,17Z-Eicosatrienoyl Coenzyme A + H2O => 11,14,17-Eicosatrienoic acid + CoA + H+  (cytoplasm)
   Genes: fig|6666666.1014822.peg.3625

17. Palmitoyl Coenzyme A Hydrolase (HMR_0414)
   adrenyl coenzyme A + H2O => adrenic acid + CoA + H+  (cytoplasm)
   Genes: fig|6666666.1014822.peg.3625

18. Palmitoyl-CoA:retinol O-acyltransferase (PCOAAT)
   O2 + Palmitoyl-CoA (n-C16:0CoA) + All-trans-Retinol => Retinyl Palmitate + CoA + H2O  (cytoplasm)
   Genes: fig|6666666.1014822.peg.3510 or fig|6666666.1014822.peg.2586

Genes: fig|6666666.1014822.peg.3155, fig|6666666.1014822.peg.4353, fig|6666666.1014822.peg.1770, fig|6666666.1014822.peg.2610, fig|6666666.1014822.peg.1874, fig, 6666666.1014822.peg.2614, fig|6666666.1014822.peg.3625, fig|6666666.1014822.peg.1771, fig|6666666.1014822.peg.4354, fig|6666666.1014822.peg.3156, fig|6666666.1014822.peg.2611, fig|6666666.1014822.peg.3510, fig|6666666.1014822.peg.2586